Carotenoid biosynthesis in Corynebacterium lipophiloflavum DSM 44291
Subsystem of 525263.3 (emmamglass/ProbioticsAndWomensHealth), a genome-scale metabolic model of Corynebacterium lipophiloflavum DSM 44291. It holds 4 reactions and 2 genes.
The model file names no subsystems; reactions are grouped by the subsystem or pathway that their identifiers have in BiGG, VMH, KEGG or MetaCyc, so a group may be only a fragment of its pathway.
Gene identifiers with a prefix, such as cmh:VO01_14855, appear to be sequence matches in KEGG and can belong to other species.

1. Lycopene Beta-Cyclase (rxn26505_c), EC 5.5.1.19
   Lycopene → gamma-Carotene  (cytosol)
   Genes: cmh:VO01_14855

2. Prephytoene-Diphosphate Synthase (rxn27520_c), EC 2.5.1.32, 2.5.1.99
   2 Geranylgeranyl diphosphate → PPi + H+ + Prephytoene diphosphate  (cytosol)
   Genes: csan:E3227_00045

3. Prephytoene-Diphosphate Synthase (rxn28890_c), EC 2.5.1.32
   Prephytoene diphosphate ⇌ 15-cis-Phytoene + PPi + H+  (cytosol)
   Genes: csan:E3227_00045

4. PSase (rxn28382_c), EC 2.5.1.32
   Prephytoene diphosphate ⇌ Phytoene + PPi + H+  (cytosol)
   Genes: csan:E3227_00045